A KEGG organism pathway
Organism: Citrobacter sp. CFNIH10 (Prokaryotes > Bacteria > Enterobacteria > Citrobacter) (part 3 of 10)
The steps and any description are KEGG's general ones. This genome's genes are matched to them by orthology.

Reaction sequence 16:
4) 5-Amino-6-(5'-phospho-D-ribitylamino)uracil <=> 5-Amino-6-(1-D-ribitylamino)uracil. 5-Amino-6-(5'-phospho-D-ribitylamino)uracil + H2O <=> 5-Amino-6-(1-D-ribitylamino)uracil + Orthophosphate (R07280, EC 3.1.3.104). Catalysed by FMN hydrolase / 5-amino-6-(5-phospho-D-ribitylamino)uracil phosphatase: C2U53_18375; FMN hydrolase / 5-amino-6-(5-phospho-D-ribitylamino)uracil phosphatase: C2U53_10270.
5) New starting compound: D-Ribulose 5-phosphate <=> L-3,4-Dihydroxybutan-2-one 4-phosphate. D-Ribulose 5-phosphate <=> L-3,4-Dihydroxybutan-2-one 4-phosphate + Formate (R07281, EC 4.1.99.12). Catalysed by 3,4-dihydroxy 2-butanone 4-phosphate synthase: ribB (C2U53_05740).
6) 5-Amino-6-(1-D-ribitylamino)uracil + L-3,4-Dihydroxybutan-2-one 4-phosphate <=> 6,7-Dimethyl-8-(D-ribityl)lumazine. 5-Amino-6-(1-D-ribitylamino)uracil + L-3,4-Dihydroxybutan-2-one 4-phosphate <=> 6,7-Dimethyl-8-(D-ribityl)lumazine + 2 H2O + Orthophosphate (R04457, EC 2.5.1.78). Catalysed by 6,7-dimethyl-8-ribityllumazine synthase: C2U53_15665.
7) 6,7-Dimethyl-8-(D-ribityl)lumazine <=> Riboflavin. 2 6,7-Dimethyl-8-(D-ribityl)lumazine <=> Riboflavin + 5-Amino-6-(1-D-ribitylamino)uracil (R00066, EC 2.5.1.9). Catalysed by riboflavin synthase: C2U53_21500.
8) Riboflavin <=> FMN. ATP + Riboflavin <=> ADP + FMN (R00549, EC 2.7.1.26). Catalysed by riboflavin kinase / FMN adenylyltransferase: C2U53_04790.
9) FMN <=> FAD. ATP + FMN <=> Diphosphate + FAD (R00161, EC 2.7.7.2). Catalysed by riboflavin kinase / FMN adenylyltransferase: C2U53_04790.

Reaction sequence 17:
1) Chorismate <=> Isochorismate (R01717, EC 5.4.4.2). Catalysed by isochorismate synthase: C2U53_16540; menaquinone-specific isochorismate synthase: C2U53_27315.
2) Isochorismate <=> 2-Succinyl-5-enolpyruvyl-6-hydroxy-3-cyclohexene-1-carboxylate. Isochorismate + 2-Oxoglutarate <=> 2-Succinyl-5-enolpyruvyl-6-hydroxy-3-cyclohexene-1-carboxylate + CO2 (R08165, EC 2.2.1.9). Catalysed by 2-succinyl-5-enolpyruvyl-6-hydroxy-3-cyclohexene-1-carboxylate synthase: C2U53_27310.
3) 2-Succinyl-5-enolpyruvyl-6-hydroxy-3-cyclohexene-1-carboxylate <=> (1R,6R)-6-Hydroxy-2-succinylcyclohexa-2,4-diene-1-carboxylate. 2-Succinyl-5-enolpyruvyl-6-hydroxy-3-cyclohexene-1-carboxylate <=> (1R,6R)-6-Hydroxy-2-succinylcyclohexa-2,4-diene-1-carboxylate + Pyruvate (R08166, EC 4.2.99.20). Catalysed by 2-succinyl-6-hydroxy-2,4-cyclohexadiene-1-carboxylate synthase: C2U53_27305.
4) (1R,6R)-6-Hydroxy-2-succinylcyclohexa-2,4-diene-1-carboxylate <=> 2-Succinylbenzoate. 2-Succinylbenzoate + H2O <=> (1R,6R)-6-Hydroxy-2-succinylcyclohexa-2,4-diene-1-carboxylate (R04031, EC 4.2.1.113). Catalysed by o-succinylbenzoate synthase: C2U53_27295.
5) 2-Succinylbenzoate <=> 2-Succinylbenzoyl-CoA. ATP + 2-Succinylbenzoate + CoA <=> AMP + Diphosphate + 2-Succinylbenzoyl-CoA (R04030, EC 6.2.1.26). Catalysed by o-succinylbenzoate---CoA ligase: C2U53_27290.
6) 2-Succinylbenzoyl-CoA <=> 1,4-Dihydroxy-2-naphthoyl-CoA. 2-Succinylbenzoyl-CoA <=> 1,4-Dihydroxy-2-naphthoyl-CoA + H2O (R07263, EC 4.1.3.36). Catalysed by naphthoate synthase: C2U53_27300.
7) 1,4-Dihydroxy-2-naphthoyl-CoA <=> 1,4-Dihydroxy-2-naphthoate. 1,4-Dihydroxy-2-naphthoyl-CoA + H2O <=> 1,4-Dihydroxy-2-naphthoate + CoA (R07262, EC 3.1.2.28). Catalysed by 1,4-dihydroxy-2-naphthoyl-CoA hydrolase: C2U53_21295.
8) 1,4-Dihydroxy-2-naphthoate + all-trans-Polyprenyl diphosphate <=> Demethylmenaquinol. all-trans-Polyprenyl diphosphate + 1,4-Dihydroxy-2-naphthoate <=> Demethylmenaquinol + Diphosphate + CO2 (R10757, EC 2.5.1.74). Catalysed by 1,4-dihydroxy-2-naphthoate polyprenyltransferase: C2U53_10950.
9) Demethylmenaquinol <=> Menaquinol. Demethylmenaquinol + S-Adenosyl-L-methionine <=> Menaquinol + S-Adenosyl-L-homocysteine (R09736, EC 2.1.1.163). Catalysed by demethylmenaquinone methyltransferase / 2-methoxy-6-polyprenyl-1,4-benzoquinol methylase: C2U53_10355.

Reaction sequence 18:
1) Chorismate <=> 4-Hydroxybenzoate. 4-Hydroxybenzoate + Pyruvate <=> Chorismate (R01302, EC 4.1.3.40). Catalysed by chorismate lyase: C2U53_11660.
2) 4-Hydroxybenzoate + all-trans-Polyprenyl diphosphate <=> 4-Hydroxy-3-polyprenylbenzoate. all-trans-Polyprenyl diphosphate + 4-Hydroxybenzoate <=> 4-Hydroxy-3-polyprenylbenzoate + Diphosphate (R05000, EC 2.5.1.39). Catalysed by 4-hydroxybenzoate polyprenyltransferase: ubiA (C2U53_11665).
3) 4-Hydroxy-3-polyprenylbenzoate <=> 2-Polyprenylphenol. 2-Polyprenylphenol + CO2 <=> 4-Hydroxy-3-polyprenylbenzoate (R04985, EC 4.1.1.98). Catalysed by 4-hydroxy-3-polyprenylbenzoate decarboxylase: C2U53_10395; flavin prenyltransferase: C2U53_03545, C2U53_27520.
4) 2-Polyprenylphenol <=> 2-Polyprenyl-6-hydroxyphenol. 2-Polyprenylphenol + NADPH + H+ + Oxygen <=> 2-Polyprenyl-6-hydroxyphenol + NADP+ + H2O (R08768, EC 1.14.13.240). Catalysed by 2-polyprenylphenol 6-hydroxylase: C2U53_13925.
5) 2-Polyprenyl-6-hydroxyphenol <=> 2-Polyprenyl-6-methoxyphenol. 2-Polyprenyl-6-hydroxyphenol + S-Adenosyl-L-methionine <=> 2-Polyprenyl-6-methoxyphenol + S-Adenosyl-L-homocysteine (R08769, EC 2.1.1.222). Catalysed by 2-polyprenyl-6-hydroxyphenyl methylase / 3-demethylubiquinone-9 3-methyltransferase: C2U53_27155.
6) 2-Polyprenyl-6-methoxyphenol <=> 2-Methoxy-6-all-trans-polyprenyl-1,4-benzoquinol. 2-Polyprenyl-6-methoxyphenol + Oxygen <=> 2-Methoxy-6-all-trans-polyprenyl-1,4-benzoquinol + H2O (R12658, EC 1.14.13.-). Catalysed by 2-octaprenyl-6-methoxyphenol hydroxylase: C2U53_13920.
7) 2-Methoxy-6-all-trans-polyprenyl-1,4-benzoquinol <=> 5-Methoxy-2-methyl-3-(all-trans-polyprenyl)benzene-1,4-diol. S-Adenosyl-L-methionine + 2-Methoxy-6-all-trans-polyprenyl-1,4-benzoquinol <=> S-Adenosyl-L-homocysteine + 5-Methoxy-2-methyl-3-(all-trans-polyprenyl)benzene-1,4-diol (R09737, EC 2.1.1.201). Catalysed by demethylmenaquinone methyltransferase / 2-methoxy-6-polyprenyl-1,4-benzoquinol methylase: C2U53_10355.
8) 5-Methoxy-2-methyl-3-(all-trans-polyprenyl)benzene-1,4-diol <=> 3-Demethylubiquinol. 5-Methoxy-2-methyl-3-(all-trans-polyprenyl)benzene-1,4-diol + Reduced acceptor + Oxygen <=> 3-Demethylubiquinol + Acceptor + H2O (R12067, EC 1.14.99.60). Catalysed by 3-demethoxyubiquinol 3-hydroxylase: ubiF (C2U53_16840).
9) 3-Demethylubiquinol <=> Ubiquinol. S-Adenosyl-L-methionine + 3-Demethylubiquinol <=> S-Adenosyl-L-homocysteine + Ubiquinol (R12657, EC 2.1.1.64). Catalysed by 2-polyprenyl-6-hydroxyphenyl methylase / 3-demethylubiquinone-9 3-methyltransferase: C2U53_27155.

Reaction sequence 19:
1) D-Glyceraldehyde 3-phosphate + Pyruvate <=> 1-Deoxy-D-xylulose 5-phosphate. Pyruvate + D-Glyceraldehyde 3-phosphate <=> 1-Deoxy-D-xylulose 5-phosphate + CO2 (R05636, EC 2.2.1.7). Catalysed by 1-deoxy-D-xylulose-5-phosphate synthase: C2U53_15690.
2) 1-Deoxy-D-xylulose 5-phosphate <=> 2-C-Methyl-D-erythritol 4-phosphate. 2-C-Methyl-D-erythritol 4-phosphate + NADP+ <=> 1-Deoxy-D-xylulose 5-phosphate + NADPH + H+ (R05688, EC 1.1.1.267). Catalysed by 1-deoxy-D-xylulose-5-phosphate reductoisomerase: C2U53_04020.
3) 2-C-Methyl-D-erythritol 4-phosphate <=> 4-(Cytidine 5'-diphospho)-2-C-methyl-D-erythritol. 2-C-Methyl-D-erythritol 4-phosphate + CTP <=> 4-(Cytidine 5'-diphospho)-2-C-methyl-D-erythritol + Diphosphate (R05633, EC 2.7.7.60). Catalysed by 2-C-methyl-D-erythritol 4-phosphate cytidylyltransferase: C2U53_15035.
4) 4-(Cytidine 5'-diphospho)-2-C-methyl-D-erythritol <=> 2-Phospho-4-(cytidine 5'-diphospho)-2-C-methyl-D-erythritol. 4-(Cytidine 5'-diphospho)-2-C-methyl-D-erythritol + ATP <=> 2-Phospho-4-(cytidine 5'-diphospho)-2-C-methyl-D-erythritol + ADP (R05634, EC 2.7.1.148). Catalysed by 4-diphosphocytidyl-2-C-methyl-D-erythritol kinase: C2U53_23475.
5) 2-Phospho-4-(cytidine 5'-diphospho)-2-C-methyl-D-erythritol <=> 2-C-Methyl-D-erythritol 2,4-cyclodiphosphate. 2-Phospho-4-(cytidine 5'-diphospho)-2-C-methyl-D-erythritol <=> 2-C-Methyl-D-erythritol 2,4-cyclodiphosphate + CMP (R05637, EC 4.6.1.12). Catalysed by 2-C-methyl-D-erythritol 2,4-cyclodiphosphate synthase: C2U53_15040.
6) 2-C-Methyl-D-erythritol 2,4-cyclodiphosphate <=> 1-Hydroxy-2-methyl-2-butenyl 4-diphosphate. 2-C-Methyl-D-erythritol 2,4-cyclodiphosphate + 2 Reduced ferredoxin <=> 1-Hydroxy-2-methyl-2-butenyl 4-diphosphate + H2O + 2 Oxidized ferredoxin (R08689, EC 1.17.7.1). Catalysed by (E)-4-hydroxy-3-methylbut-2-enyl-diphosphate synthase: C2U53_28890. Alternatively: 1-Hydroxy-2-methyl-2-butenyl 4-diphosphate + H2O + Oxidized flavodoxin <=> 2-C-Methyl-D-erythritol 2,4-cyclodiphosphate + Reduced flavodoxin (R10859, EC 1.17.7.3). Catalysed by (E)-4-hydroxy-3-methylbut-2-enyl-diphosphate synthase: C2U53_28890.
7) 1-Hydroxy-2-methyl-2-butenyl 4-diphosphate <=> Isopentenyl diphosphate. 1-Hydroxy-2-methyl-2-butenyl 4-diphosphate + 2 Reduced ferredoxin + 2 H+ <=> Isopentenyl diphosphate + 2 Oxidized ferredoxin + H2O (R05884, EC 1.17.7.4). Catalysed by 4-hydroxy-3-methylbut-2-en-1-yl diphosphate reductase: C2U53_04770.
8) Isopentenyl diphosphate <=> Dimethylallyl diphosphate (R01123, EC 5.3.3.2). Catalysed by isopentenyl-diphosphate Delta-isomerase: C2U53_14020.

Reaction sequence 20 (genes listed for only part of it):
1) Sulfur-carrier protein <=> Adenylyl-[sulfur-carrier protein]. Sulfur-carrier protein + ATP <=> Adenylyl-[sulfur-carrier protein] + Diphosphate (R07459, EC 2.7.7.73). Catalysed by sulfur carrier protein ThiS adenylyltransferase: C2U53_11330.
2) Adenylyl-[sulfur-carrier protein] <=> Thiocarboxy-[sulfur-carrier protein]. [Enzyme]-S-sulfanylcysteine + Adenylyl-[sulfur-carrier protein] + Reduced acceptor <=> AMP + Thiocarboxy-[sulfur-carrier protein] + [Enzyme]-cysteine + Acceptor (R07461, EC 2.8.1.4). Catalysed by tRNA uracil 4-sulfurtransferase: C2U53_15705.
3) New starting compound: L-Tyrosine <=> Iminoglycine. L-Tyrosine + S-Adenosyl-L-methionine + Reduced acceptor <=> Iminoglycine + 4-Cresol + 5'-Deoxyadenosine + L-Methionine + Acceptor (R10246, EC 4.1.99.19). Catalysed by 2-iminoacetate synthase: C2U53_11315.
4) 1-Deoxy-D-xylulose 5-phosphate + Iminoglycine + Thiocarboxy-[sulfur-carrier protein] <=> 2-[(2R,5Z)-2-Carboxy-4-methylthiazol-5(2H)-ylidene]ethyl phosphate. 1-Deoxy-D-xylulose 5-phosphate + Iminoglycine + Thiocarboxy-[sulfur-carrier protein] <=> 2-[(2R,5Z)-2-Carboxy-4-methylthiazol-5(2H)-ylidene]ethyl phosphate + Sulfur-carrier protein + 2 H2O (R10247, EC 2.8.1.10). Catalysed by thiazole synthase: C2U53_11320.
5) 2-[(2R,5Z)-2-Carboxy-4-methylthiazol-5(2H)-ylidene]ethyl phosphate <=> 2-(2-Carboxy-4-methylthiazol-5-yl)ethyl phosphate. Reaction R09977. No gene is listed for this step.
6) New starting compound: Aminoimidazole ribotide <=> 4-Amino-2-methyl-5-(phosphooxymethyl)pyrimidine. Aminoimidazole ribotide + S-Adenosyl-L-methionine <=> 4-Amino-2-methyl-5-(phosphooxymethyl)pyrimidine + 5'-Deoxyadenosine + L-Methionine + Formate + CO (R03472, EC 4.1.99.17). Catalysed by phosphomethylpyrimidine synthase: C2U53_11340.
7) 4-Amino-2-methyl-5-(phosphooxymethyl)pyrimidine <=> 4-Amino-5-hydroxymethyl-2-methylpyrimidine diphosphate. ATP + 4-Amino-2-methyl-5-(phosphooxymethyl)pyrimidine <=> ADP + 4-Amino-5-hydroxymethyl-2-methylpyrimidine diphosphate (R04509, EC 2.7.4.7). Catalysed by hydroxymethylpyrimidine/phosphomethylpyrimidine kinase: thiD (C2U53_26455).
8) 4-Amino-5-hydroxymethyl-2-methylpyrimidine diphosphate + 2-(2-Carboxy-4-methylthiazol-5-yl)ethyl phosphate <=> Thiamin monophosphate. 4-Amino-5-hydroxymethyl-2-methylpyrimidine diphosphate + 2-(2-Carboxy-4-methylthiazol-5-yl)ethyl phosphate <=> Thiamin monophosphate + Diphosphate + CO2 (R10712, EC 2.5.1.3). Catalysed by thiamine-phosphate pyrophosphorylase: C2U53_11335.
9) Thiamin monophosphate <=> Thiamin diphosphate. ATP + Thiamin monophosphate <=> ADP + Thiamin diphosphate (R00617, EC 2.7.4.16). Catalysed by thiamine-monophosphate kinase: C2U53_15675.

Reaction sequence 21:
1) ADP <=> dADP. dADP + Thioredoxin disulfide + H2O <=> Thioredoxin + ADP (R02017, EC 1.17.4.1). Catalysed by ribonucleoside-diphosphate reductase alpha chain: C2U53_27160, C2U53_29650; ribonucleoside-diphosphate reductase beta chain: C2U53_27165, nrdF (C2U53_29655).
2) dADP <=> dATP. ATP + dADP <=> ADP + dATP (R01137, EC 2.7.4.6). Catalysed by nucleoside-diphosphate kinase: C2U53_28910.
3) New starting compound: GDP <=> dGDP. dGDP + Thioredoxin disulfide + H2O <=> GDP + Thioredoxin (R02019, EC 1.17.4.1). Catalysed by ribonucleoside-diphosphate reductase alpha chain: C2U53_27160, C2U53_29650; ribonucleoside-diphosphate reductase beta chain: C2U53_27165, nrdF.
4) dGDP <=> dGTP. ATP + dGDP <=> ADP + dGTP (R01857, EC 2.7.4.6). Catalysed by nucleoside-diphosphate kinase: C2U53_28910.
5) New starting compound: CDP <=> dCDP. dCDP + Thioredoxin disulfide + H2O <=> Thioredoxin + CDP (R02024, EC 1.17.4.1). Catalysed by ribonucleoside-diphosphate reductase alpha chain: C2U53_27160, C2U53_29650; ribonucleoside-diphosphate reductase beta chain: C2U53_27165, nrdF.
6) dCDP <=> dCTP. ATP + dCDP <=> ADP + dCTP (R02326, EC 2.7.4.6). Catalysed by nucleoside-diphosphate kinase: C2U53_28910.
7) New starting compound: UDP <=> dUDP. dUDP + Thioredoxin disulfide + H2O <=> Thioredoxin + UDP (R02018, EC 1.17.4.1). Catalysed by ribonucleoside-diphosphate reductase alpha chain: C2U53_27160, C2U53_29650; ribonucleoside-diphosphate reductase beta chain: C2U53_27165, nrdF.
8) dUDP <=> dUTP. ATP + dUDP <=> ADP + dUTP (R02331, EC 2.7.4.6). Catalysed by nucleoside-diphosphate kinase: C2U53_28910.

Reaction sequence 22:
1) Oxaloacetate <=> Phosphoenolpyruvate. ATP + Oxaloacetate <=> ADP + Phosphoenolpyruvate + CO2 (R00341, EC 4.1.1.49). Catalysed by phosphoenolpyruvate carboxykinase (ATP): pckA (C2U53_07620).
2) Phosphoenolpyruvate <=> 2-Phospho-D-glycerate. Reaction R00658 (C2U53_03105, C2U53_14910), as in step 9 of reaction sequence 11.
3) 2-Phospho-D-glycerate <=> 3-Phospho-D-glycerate. Reaction R01518 (C2U53_17380, C2U53_08920, C2U53_04940), as in step 8 of reaction sequence 11.
4) 3-Phospho-D-glycerate <=> 3-Phospho-D-glyceroyl phosphate. Reaction R01512 (C2U53_05015), as in step 7 of reaction sequence 11.
5) 3-Phospho-D-glyceroyl phosphate <=> D-Glyceraldehyde 3-phosphate. Reaction R01061 (C2U53_20875, gap), as in step 6 of reaction sequence 11.
6) D-Glyceraldehyde 3-phosphate <=> Glycerone phosphate. Reaction R01015 (C2U53_10905), as in step 5 of reaction sequence 11.
7) Glycerone phosphate + D-Glyceraldehyde 3-phosphate <=> D-Fructose 1,6-bisphosphate. Reaction R01068 (C2U53_05010, C2U53_10715, fba, C2U53_26430), as in step 4 of reaction sequence 11.
8) D-Fructose 1,6-bisphosphate <=> D-Fructose 6-phosphate. D-Fructose 1,6-bisphosphate + H2O <=> D-Fructose 6-phosphate + Orthophosphate (R00762, EC 3.1.3.11). Catalysed by fructose-1,6-bisphosphatase II: glpX (C2U53_05035), glpX (C2U53_10925); fructose-1,6-bisphosphatase I: C2U53_12905.

Reaction sequence 23:
1) Benzoate <=> (1R,6S)-1,6-Dihydroxycyclohexa-2,4-diene-1-carboxylate. Benzoate + NADH + H+ + Oxygen <=> (1R,6S)-1,6-Dihydroxycyclohexa-2,4-diene-1-carboxylate + NAD+ (R05621, EC 1.14.12.10). Catalysed by benzoate/toluate 1,2-dioxygenase subunit alpha: C2U53_22235; benzoate/toluate 1,2-dioxygenase subunit beta: benB (C2U53_22230); benzoate/toluate 1,2-dioxygenase reductase component: C2U53_22225.
2) (1R,6S)-1,6-Dihydroxycyclohexa-2,4-diene-1-carboxylate <=> Catechol. (1R,6S)-1,6-Dihydroxycyclohexa-2,4-diene-1-carboxylate + NAD+ <=> Catechol + NADH + CO2 + H+ (R00813, EC 1.3.1.25). Catalysed by dihydroxycyclohexadiene carboxylate dehydrogenase: benD (C2U53_22220).
3) New starting compound: Toluate <=> cis-1,2-Dihydroxy-4-methylcyclohexa-3,5-diene-1-carboxylate. Toluate + Oxygen + NADH + H+ <=> cis-1,2-Dihydroxy-4-methylcyclohexa-3,5-diene-1-carboxylate + NAD+ (R05290, EC 1.14.12.-). Catalysed by benzoate/toluate 1,2-dioxygenase subunit alpha: C2U53_22235; benzoate/toluate 1,2-dioxygenase subunit beta: benB; benzoate/toluate 1,2-dioxygenase reductase component: C2U53_22225.
4) cis-1,2-Dihydroxy-4-methylcyclohexa-3,5-diene-1-carboxylate <=> 4-Methylcatechol. cis-1,2-Dihydroxy-4-methylcyclohexa-3,5-diene-1-carboxylate + NAD+ <=> 4-Methylcatechol + CO2 + NADH + H+ (R05292, EC 1.3.1.67). Catalysed by dihydroxycyclohexadiene carboxylate dehydrogenase: benD.
5) New starting compound: o-Toluate <=> 1,2-Dihydroxy-6-methylcyclohexa-3,5-dienecarboxylate. o-Toluate + Oxygen + NADH + H+ <=> 1,2-Dihydroxy-6-methylcyclohexa-3,5-dienecarboxylate + NAD+ (R05428, EC 1.14.12.-). Catalysed by benzoate/toluate 1,2-dioxygenase subunit alpha: C2U53_22235; benzoate/toluate 1,2-dioxygenase subunit beta: benB; benzoate/toluate 1,2-dioxygenase reductase component: C2U53_22225.
6) 1,2-Dihydroxy-6-methylcyclohexa-3,5-dienecarboxylate <=> 2,3-Dihydroxytoluene. 1,2-Dihydroxy-6-methylcyclohexa-3,5-dienecarboxylate + NAD+ <=> 2,3-Dihydroxytoluene + NADH + CO2 + H+ (R05314, EC 1.3.1.68). Catalysed by dihydroxycyclohexadiene carboxylate dehydrogenase: benD.
7) New starting compound: m-Methylbenzoate <=> 1,6-Dihydroxy-5-methylcyclohexa-2,4-dienecarboxylate. m-Methylbenzoate + NADH + Oxygen + H+ <=> 1,6-Dihydroxy-5-methylcyclohexa-2,4-dienecarboxylate + NAD+ (R05665, EC 1.14.12.-). Catalysed by benzoate/toluate 1,2-dioxygenase subunit alpha: C2U53_22235; benzoate/toluate 1,2-dioxygenase subunit beta: benB; benzoate/toluate 1,2-dioxygenase reductase component: C2U53_22225.
8) 1,6-Dihydroxy-5-methylcyclohexa-2,4-dienecarboxylate <=> 2,3-Dihydroxytoluene. 1,6-Dihydroxy-5-methylcyclohexa-2,4-dienecarboxylate + NAD+ <=> 2,3-Dihydroxytoluene + CO2 + NADH + H+ (R05309, EC 1.3.1.-). Catalysed by dihydroxycyclohexadiene carboxylate dehydrogenase: benD.

Reaction sequence 24:
1) L-Glutamyl-tRNA(Glu) <=> (S)-4-Amino-5-oxopentanoate. Reaction R04109 (C2U53_23465), as in step 2 of reaction sequence 8.
2) (S)-4-Amino-5-oxopentanoate <=> 5-Aminolevulinate. Reaction R02272 (hemL), as in step 3 of reaction sequence 8.
3) 5-Aminolevulinate <=> Porphobilinogen. Reaction R00036 (C2U53_15340), as in step 4 of reaction sequence 8.
4) Porphobilinogen <=> Hydroxymethylbilane. Reaction R00084 (C2U53_10230), as in step 5 of reaction sequence 8.
5) Hydroxymethylbilane <=> Uroporphyrinogen III. Reaction R03165 (C2U53_10225), as in step 6 of reaction sequence 8.
6) Uroporphyrinogen III <=> Precorrin 2. 2 S-Adenosyl-L-methionine + Uroporphyrinogen III <=> 2 S-Adenosyl-L-homocysteine + Precorrin 2 (R03194, EC 2.1.1.107). Catalysed by uroporphyrin-III C-methyltransferase / precorrin-2 dehydrogenase / sirohydrochlorin ferrochelatase: cobA (C2U53_07515); uroporphyrin-III C-methyltransferase: cobA (C2U53_17195); uroporphyrin-III C-methyltransferase: C2U53_10220.
7) Precorrin 2 <=> Sirohydrochlorin. Precorrin 2 + NAD+ <=> Sirohydrochlorin + NADH + H+ (R03947, EC 1.3.1.76). Catalysed by uroporphyrin-III C-methyltransferase / precorrin-2 dehydrogenase / sirohydrochlorin ferrochelatase: cobA.
8) Sirohydrochlorin <=> Siroheme. Siroheme + 2 H+ <=> Fe2+ + Sirohydrochlorin (R02864, EC 4.99.1.4). Catalysed by uroporphyrin-III C-methyltransferase / precorrin-2 dehydrogenase / sirohydrochlorin ferrochelatase: cobA.

Reaction sequence 25:
1) Chorismate <=> 4-Hydroxybenzoate. Reaction R01302 (C2U53_11660), as in step 1 of reaction sequence 18.
2) 4-Hydroxybenzoate + all-trans-Polyprenyl diphosphate <=> 4-Hydroxy-3-polyprenylbenzoate. Reaction R05000 (ubiA), as in step 2 of reaction sequence 18.
3) 4-Hydroxy-3-polyprenylbenzoate <=> 2-Polyprenylphenol. Reaction R04985 (C2U53_10395, C2U53_03545, C2U53_27520), as in step 3 of reaction sequence 18.
4) 2-Polyprenylphenol <=> 2-Polyprenyl-6-hydroxyphenol. 2-Polyprenylphenol + Prephenate + Acceptor <=> 2-Polyprenyl-6-hydroxyphenol + Phenylpyruvate + CO2 + Reduced acceptor (R13439, EC 1.97.1.15). Catalysed by 2-(all-trans-polyprenyl)phenol 6-hydroxylase (prephenate) UbiU: C2U53_06475; 2-(all-trans-polyprenyl)phenol 6-hydroxylase (prephenate) UbiV: C2U53_06480.
5) 2-Polyprenyl-6-hydroxyphenol <=> 2-Polyprenyl-6-methoxyphenol. Reaction R08769 (C2U53_27155), as in step 5 of reaction sequence 18.
6) 2-Polyprenyl-6-methoxyphenol <=> 2-Methoxy-6-all-trans-polyprenyl-1,4-benzoquinol. 2-Polyprenyl-6-methoxyphenol + Prephenate + Acceptor <=> 2-Methoxy-6-all-trans-polyprenyl-1,4-benzoquinol + Phenylpyruvate + CO2 + Reduced acceptor (R13440, EC 1.97.1.15). Catalysed by 2-(all-trans-polyprenyl)phenol 6-hydroxylase (prephenate) UbiU: C2U53_06475; 2-(all-trans-polyprenyl)phenol 6-hydroxylase (prephenate) UbiV: C2U53_06480.
7) 2-Methoxy-6-all-trans-polyprenyl-1,4-benzoquinol <=> 5-Methoxy-2-methyl-3-(all-trans-polyprenyl)benzene-1,4-diol. Reaction R09737 (C2U53_10355), as in step 7 of reaction sequence 18.
8) 5-Methoxy-2-methyl-3-(all-trans-polyprenyl)benzene-1,4-diol <=> 3-Demethylubiquinol. 5-Methoxy-2-methyl-3-(all-trans-polyprenyl)benzene-1,4-diol + Prephenate + Acceptor <=> 3-Demethylubiquinol + Phenylpyruvate + CO2 + Reduced acceptor (R13441, EC 1.97.1.15). Catalysed by 2-(all-trans-polyprenyl)phenol 6-hydroxylase (prephenate) UbiU: C2U53_06475; 2-(all-trans-polyprenyl)phenol 6-hydroxylase (prephenate) UbiV: C2U53_06480.
9) 3-Demethylubiquinol <=> Ubiquinol. Reaction R12657 (C2U53_27155), as in step 9 of reaction sequence 18.

Reaction sequence 26:
1) GTP <=> Formamidopyrimidine nucleoside triphosphate. Reaction R00428 (C2U53_26740), as in step 1 of reaction sequence 3.
2) Formamidopyrimidine nucleoside triphosphate <=> 2,5-Diaminopyrimidine nucleoside triphosphate. Reaction R05046 (C2U53_26740), as in step 2 of reaction sequence 3.
3) 2,5-Diaminopyrimidine nucleoside triphosphate <=> 2,5-Diamino-6-(5'-triphosphoryl-3',4'-trihydroxy-2'-oxopentyl)-amino-4-oxopyrimidine. Reaction R05048 (C2U53_26740), as in step 3 of reaction sequence 3.
4) 2,5-Diamino-6-(5'-triphosphoryl-3',4'-trihydroxy-2'-oxopentyl)-amino-4-oxopyrimidine <=> 7,8-Dihydroneopterin 3'-triphosphate. Reaction R04639 (C2U53_26740), as in step 4 of reaction sequence 3.
5) 7,8-Dihydroneopterin 3'-triphosphate <=> 6-Carboxy-5,6,7,8-tetrahydropterin. 7,8-Dihydroneopterin 3'-triphosphate + H2O <=> 6-Carboxy-5,6,7,8-tetrahydropterin + Acetaldehyde + Triphosphate (R09959, EC 4.1.2.50). Catalysed by 6-pyruvoyltetrahydropterin/6-carboxytetrahydropterin synthase: queD (C2U53_14985).
6) 6-Carboxy-5,6,7,8-tetrahydropterin <=> 7-Carboxy-7-carbaguanine. 6-Carboxy-5,6,7,8-tetrahydropterin <=> 7-Carboxy-7-carbaguanine + Ammonia (R10002, EC 4.3.99.3). Catalysed by 7-carboxy-7-deazaguanine synthase: C2U53_14930.
7) 7-Carboxy-7-carbaguanine <=> 7-Cyano-7-carbaguanine. 2 ATP + Ammonia + 7-Carboxy-7-carbaguanine <=> 2 AMP + 2 Diphosphate + 7-Cyano-7-carbaguanine (R09978, EC 6.3.4.20). Catalysed by 7-cyano-7-deazaguanine synthase: C2U53_15835.
8) 7-Cyano-7-carbaguanine <=> 7-Aminomethyl-7-carbaguanine. 7-Aminomethyl-7-carbaguanine + 2 NADP+ <=> 7-Cyano-7-carbaguanine + 2 NADPH + 2 H+ (R07605, EC 1.7.1.13). Catalysed by 7-cyano-7-deazaguanine reductase: C2U53_14830.

Reaction sequence 27 (genes listed for only part of it):
1) Oxaloacetate + Propanoyl-CoA <=> 2-Methylcitrate. 2-Methylcitrate + CoA <=> Propanoyl-CoA + Oxaloacetate + H2O (R00931, EC 2.3.3.5). Catalysed by 2-methylcitrate synthase: C2U53_15240.
2) 2-Methylcitrate <=> 2-Methyl-trans-aconitate. Reaction R11263. No gene is listed for this step.
3) 2-Methyl-trans-aconitate <=> (Z)-But-2-ene-1,2,3-tricarboxylate. Reaction R11264. No gene is listed for this step.
* Alternative to steps 2-3: 2-Methylcitrate <=> (Z)-But-2-ene-1,2,3-tricarboxylate. 2-Methylcitrate <=> (Z)-But-2-ene-1,2,3-tricarboxylate + H2O (R04424, EC 4.2.1.79). Catalysed by 2-methylcitrate dehydratase: C2U53_15245.
4) (Z)-But-2-ene-1,2,3-tricarboxylate <=> (2S,3R)-3-Hydroxybutane-1,2,3-tricarboxylate. (2S,3R)-3-Hydroxybutane-1,2,3-tricarboxylate <=> (Z)-But-2-ene-1,2,3-tricarboxylate + H2O (R04425, EC 4.2.1.99). Catalysed by aconitate hydratase 2 / 2-methylisocitrate dehydratase: acnB; aconitate hydratase A / 2-methylisocitrate dehydratase: acnA.
5) (2S,3R)-3-Hydroxybutane-1,2,3-tricarboxylate <=> Succinate. (2S,3R)-3-Hydroxybutane-1,2,3-tricarboxylate <=> Pyruvate + Succinate (R00409, EC 4.1.3.30). Catalysed by isocitrate/methylisocitrate lyase: C2U53_11440; methylisocitrate lyase: C2U53_15235.
6) Succinate <=> Fumarate. Reaction R02164 (C2U53_17115, sdhB, sdhC, sdhD, C2U53_12575, C2U53_12570, C2U53_12565, C2U53_12560), as in step 8 of reaction sequence 4.
7) Fumarate <=> (S)-Malate. Reaction R01082 (C2U53_21405, C2U53_12200, C2U53_17210, C2U53_21735, fumC, C2U53_05030), as in step 9 of reaction sequence 4.
8) (S)-Malate <=> Oxaloacetate. Reaction R00342 (C2U53_06850), as in step 10 of reaction sequence 4. Alternatively: Reaction R00361 (mqo), as in step 10 of reaction sequence 4.

Reaction sequence 28:
1) Phosphoenolpyruvate + D-Erythrose 4-phosphate <=> 2-Dehydro-3-deoxy-D-arabino-heptonate 7-phosphate. Phosphoenolpyruvate + D-Erythrose 4-phosphate + H2O <=> 2-Dehydro-3-deoxy-D-arabino-heptonate 7-phosphate + Orthophosphate (R01826, EC 2.5.1.54). Catalysed by 3-deoxy-7-phosphoheptulonate synthase: C2U53_17375, C2U53_21200, C2U53_29340.
2) 2-Dehydro-3-deoxy-D-arabino-heptonate 7-phosphate <=> 3-Dehydroquinate. 2-Dehydro-3-deoxy-D-arabino-heptonate 7-phosphate <=> 3-Dehydroquinate + Orthophosphate (R03083, EC 4.2.3.4). Catalysed by 3-dehydroquinate synthase: C2U53_07550.
3) 3-Dehydroquinate <=> 3-Dehydroshikimate. 3-Dehydroquinate <=> 3-Dehydroshikimate + H2O (R03084, EC 4.2.1.10). Catalysed by 3-dehydroquinate dehydratase I: C2U53_21255.
4) 3-Dehydroshikimate <=> Shikimate. Shikimate + NADP+ <=> 3-Dehydroshikimate + NADPH + H+ (R02413, EC 1.1.1.25, 1.1.1.282). Catalysed by shikimate dehydrogenase: C2U53_07115; quinate/shikimate dehydrogenase: C2U53_21260.
5) Shikimate <=> Shikimate 3-phosphate. ATP + Shikimate <=> ADP + Shikimate 3-phosphate (R02412, EC 2.7.1.71). Catalysed by shikimate kinase: C2U53_07555, C2U53_15480.
6) Shikimate 3-phosphate <=> 5-O-(1-Carboxyvinyl)-3-phosphoshikimate. Phosphoenolpyruvate + Shikimate 3-phosphate <=> Orthophosphate + 5-O-(1-Carboxyvinyl)-3-phosphoshikimate (R03460, EC 2.5.1.19). Catalysed by 3-phosphoshikimate 1-carboxyvinyltransferase: aroA (C2U53_18925).
7) 5-O-(1-Carboxyvinyl)-3-phosphoshikimate <=> Chorismate. 5-O-(1-Carboxyvinyl)-3-phosphoshikimate <=> Chorismate + Orthophosphate (R01714, EC 4.2.3.5). Catalysed by chorismate synthase: C2U53_27725.

Reaction sequence 29:
1) D-Erythrose 4-phosphate <=> 4-Phospho-D-erythronate. D-Erythrose 4-phosphate + NAD+ + H2O <=> 4-Phospho-D-erythronate + NADH + H+ (R01825, EC 1.2.1.72). Catalysed by D-erythrose 4-phosphate dehydrogenase: C2U53_05020.
2) 4-Phospho-D-erythronate <=> 2-Oxo-3-hydroxy-4-phosphobutanoate. 4-Phospho-D-erythronate + NAD+ <=> 2-Oxo-3-hydroxy-4-phosphobutanoate + NADH + H+ (R04210, EC 1.1.1.290). Catalysed by erythronate-4-phosphate dehydrogenase: C2U53_27565.
3) 2-Oxo-3-hydroxy-4-phosphobutanoate <=> O-Phospho-4-hydroxy-L-threonine. O-Phospho-4-hydroxy-L-threonine + 2-Oxoglutarate <=> 2-Oxo-3-hydroxy-4-phosphobutanoate + L-Glutamate (R05085, EC 2.6.1.52). Catalysed by phosphoserine aminotransferase: C2U53_18920.
4) O-Phospho-4-hydroxy-L-threonine <=> 2-Amino-3-oxo-4-phosphonooxybutyrate. O-Phospho-4-hydroxy-L-threonine + NAD+ <=> 2-Amino-3-oxo-4-phosphonooxybutyrate + NADH + H+ (R05681, EC 1.1.1.262). Catalysed by 4-hydroxythreonine-4-phosphate dehydrogenase: pdxA (C2U53_04610).
5) 2-Amino-3-oxo-4-phosphonooxybutyrate <=> 3-Amino-2-oxopropyl phosphate. 2-Amino-3-oxo-4-phosphonooxybutyrate <=> 3-Amino-2-oxopropyl phosphate + CO2 (R07406, EC 1.1.1.262). Catalysed by 4-hydroxythreonine-4-phosphate dehydrogenase: pdxA.
6) 3-Amino-2-oxopropyl phosphate <=> Pyridoxine phosphate. 3-Amino-2-oxopropyl phosphate + 1-Deoxy-D-xylulose 5-phosphate <=> Pyridoxine phosphate + Orthophosphate + 2 H2O (R05838, EC 2.6.99.2). Catalysed by pyridoxine 5-phosphate synthase: C2U53_29160.
7) Pyridoxine phosphate <=> Pyridoxal phosphate. Pyridoxine phosphate + Oxygen <=> Hydrogen peroxide + Pyridoxal phosphate (R00278, EC 1.4.3.5). Catalysed by pyridoxamine 5'-phosphate oxidase: pdxH (C2U53_21625).

Reaction sequence 30:
1) L-Lysine <=> Cadaverine. L-Lysine <=> Cadaverine + CO2 (R00462, EC 4.1.1.18). Catalysed by lysine decarboxylase: C2U53_03955.
2) Cadaverine <=> 5-Aminopentanal. Cadaverine + 2-Oxoglutarate <=> 5-Aminopentanal + L-Glutamate (R12214, EC 2.6.1.82). Catalysed by putrescine aminotransferase: ygjG (C2U53_06125).
3) 5-Aminopentanal <=> 5-Aminopentanoate. 5-Aminopentanal + NAD+ + H2O <=> 5-Aminopentanoate + NADH + H+ (R12215, EC 1.2.1.19). Catalysed by aminobutyraldehyde dehydrogenase: patD (C2U53_22415).
4) 5-Aminopentanoate <=> 5-Oxopentanoate. 5-Aminopentanoate + 2-Oxoglutarate <=> 5-Oxopentanoate + L-Glutamate (R02274, EC 2.6.1.48). Catalysed by 4-aminobutyrate aminotransferase / (S)-3-amino-2-methylpropionate transaminase / 5-aminovalerate transaminase: C2U53_29575.
5) 5-Oxopentanoate <=> Glutarate. 5-Oxopentanoate + NAD+ + H2O <=> Glutarate + NADH + H+ (R02401, EC 1.2.1.20). Catalysed by succinate-semialdehyde dehydrogenase / glutarate-semialdehyde dehydrogenase: gabD (C2U53_06870), C2U53_29570.

Name of this pathway: Metabolic pathways - Citrobacter sp. CFNIH10
KEGG pathway cir01100
